Stickland Reaction in an organism or community that the file does not name
Subsystem of SRR9275315.asm1 (Gibbons-Lab/2021_microbiome_course_data), a genome-scale metabolic model of an organism or community that the file does not name. It holds 4 reactions and 3 genes.
The model file names no subsystems; reactions are grouped by the subsystem or pathway that their identifiers have in BiGG, VMH, KEGG or MetaCyc, so a group may be only a fragment of its pathway.

reaction | equation | compartment | EC | gene rule | PMID
Branched-chain-amino-acid transaminase | (S)-3-Methyl-2-oxopentanoate + L-Glutamate ⇌ 2-Oxoglutarate + L-Isoleucine | cytosol | - | k141_123_18 | -
D-alanine transaminase | 2-Oxoglutarate + D-Alanine ⇌ D-Glutamate + Pyruvate | cytosol | 2.6.1.21 | k141_31_150 | -
OIVD2E | (S)-3-Methyl-2-oxopentanoate + CoA + 4 H+ + NAD+ → CO2 + 2-methylbutanoyl-CoA + NADH | cytosol | - | - | -
VOR2bE | 3-Methyl-2-oxobutanoate + CoA + Oxidized ferredoxin → CO2 + Reduced ferredoxin + H+ + Isobutyryl-CoA | cytosol | - | k141_215_59 | -